Riboflavin metabolism in an organism or community that the file does not name
Subsystem of SRR9206217.asm1 (Gibbons-Lab/2021_microbiome_course_data), a genome-scale metabolic model of an organism or community that the file does not name. It holds 3 reactions and 4 genes.
The model file names no subsystems; reactions are grouped by the subsystem or pathway that their identifiers have in BiGG, VMH, KEGG or MetaCyc, so a group may be only a fragment of its pathway.

1. Acid phosphatase (FMN) (ACP1_FMN), EC 3.1.3.102, 3.1.3.2
   FMN C17H19N4O9P + H2O → Phosphate + Riboflavin C17H20N4O6  (cytosol)
   Genes: k141_104_100 or k141_89_234
   Rhea 35587, 35588; KEGG R00548; MetaNetX MNXR95393

2. GTP cyclohydrolase II (GTPCII)
   GTP + 3 H2O → 2 5 Diamino 6 hydroxy 4 5 phosphoribosylamino pyrimidine + Formate + 2 H+ + Diphosphate  (cytosol)
   Genes: k141_36_32
   MetaNetX MNXR100454

3. Diaminohydroxyphosphoribosylaminopyrimidine deaminase (DHPPDA)
   2 5 Diamino 6 hydroxy 4 5 phosphoribosylamino pyrimidine + H2O + H+ → 5-Amino-6-(5'-phosphoribosylamino)uracil + Ammonium  (cytosol)
   Genes: k141_113_7
   MetaNetX MNXR97430

Genes: k141_104_100, k141_89_234, k141_113_7, k141_36_32